# Lysophosphatidylcholine acyltransferase (TAZ1, UniProt Q06510) (part 12 of 42)

Organism: Saccharomyces cerevisiae S288C

## Reactions catalysed
MLCL(0:0/12:0/18:0/30:0) + PC(12:0/12:0) => CL(12:0/12:0/18:0/30:0) + LysoPC(12:0/0:0)
MLCL(0:0/12:0/18:1(11Z)/20:0) + PC(12:0/12:0) => CL(12:0/12:0/18:1(11Z)/20:0) + LysoPC(12:0/0:0)
MLCL(0:0/12:0/18:1(11Z)/20:1(11Z)) + PC(12:0/12:0) => CL(12:0/12:0/18:1(11Z)/20:1(11Z)) + LysoPC(12:0/0:0)
MLCL(0:0/12:0/18:1(11Z)/20:1(13Z)) + PC(12:0/12:0) => CL(12:0/12:0/18:1(11Z)/20:1(13Z)) + LysoPC(12:0/0:0)
MLCL(0:0/12:0/18:1(11Z)/22:0) + PC(12:0/12:0) => CL(12:0/12:0/18:1(11Z)/22:0) + LysoPC(12:0/0:0)
MLCL(0:0/12:0/18:1(11Z)/22:1(11Z)) + PC(12:0/12:0) => CL(12:0/12:0/18:1(11Z)/22:1(11Z)) + LysoPC(12:0/0:0)
MLCL(0:0/12:0/18:1(11Z)/22:1(9Z)) + PC(12:0/12:0) => CL(12:0/12:0/18:1(11Z)/22:1(9Z)) + LysoPC(12:0/0:0)
MLCL(0:0/12:0/18:1(11Z)/24:0) + PC(12:0/12:0) => CL(12:0/12:0/18:1(11Z)/24:0) + LysoPC(12:0/0:0)
MLCL(0:0/12:0/18:1(11Z)/24:1(11Z)) + PC(12:0/12:0) => CL(12:0/12:0/18:1(11Z)/24:1(11Z)) + LysoPC(12:0/0:0)
MLCL(0:0/12:0/18:1(11Z)/24:1(9Z)) + PC(12:0/12:0) => CL(12:0/12:0/18:1(11Z)/24:1(9Z)) + LysoPC(12:0/0:0)
MLCL(0:0/12:0/18:1(11Z)/26:0) + PC(12:0/12:0) => CL(12:0/12:0/18:1(11Z)/26:0) + LysoPC(12:0/0:0)
MLCL(0:0/12:0/18:1(11Z)/26:1(11Z)) + PC(12:0/12:0) => CL(12:0/12:0/18:1(11Z)/26:1(11Z)) + LysoPC(12:0/0:0)
MLCL(0:0/12:0/18:1(11Z)/26:1(9Z)) + PC(12:0/12:0) => CL(12:0/12:0/18:1(11Z)/26:1(9Z)) + LysoPC(12:0/0:0)
MLCL(0:0/12:0/18:1(11Z)/28:0) + PC(12:0/12:0) => CL(12:0/12:0/18:1(11Z)/28:0) + LysoPC(12:0/0:0)
MLCL(0:0/12:0/18:1(11Z)/28:1(11Z)) + PC(12:0/12:0) => CL(12:0/12:0/18:1(11Z)/28:1(11Z)) + LysoPC(12:0/0:0)
MLCL(0:0/12:0/18:1(11Z)/28:1(9Z)) + PC(12:0/12:0) => CL(12:0/12:0/18:1(11Z)/28:1(9Z)) + LysoPC(12:0/0:0)
MLCL(0:0/12:0/18:1(11Z)/30:0) + PC(12:0/12:0) => CL(12:0/12:0/18:1(11Z)/30:0) + LysoPC(12:0/0:0)
MLCL(0:0/12:0/18:1(9Z)/20:0) + PC(12:0/12:0) => CL(12:0/12:0/18:1(9Z)/20:0) + LysoPC(12:0/0:0)
MLCL(0:0/12:0/18:1(9Z)/20:1(11Z)) + PC(12:0/12:0) => CL(12:0/12:0/18:1(9Z)/20:1(11Z)) + LysoPC(12:0/0:0)
MLCL(0:0/12:0/18:1(9Z)/20:1(13Z)) + PC(12:0/12:0) => CL(12:0/12:0/18:1(9Z)/20:1(13Z)) + LysoPC(12:0/0:0)
MLCL(0:0/12:0/18:1(9Z)/22:0) + PC(12:0/12:0) => CL(12:0/12:0/18:1(9Z)/22:0) + LysoPC(12:0/0:0)
MLCL(0:0/12:0/18:1(9Z)/22:1(11Z)) + PC(12:0/12:0) => CL(12:0/12:0/18:1(9Z)/22:1(11Z)) + LysoPC(12:0/0:0)
MLCL(0:0/12:0/18:1(9Z)/22:1(9Z)) + PC(12:0/12:0) => CL(12:0/12:0/18:1(9Z)/22:1(9Z)) + LysoPC(12:0/0:0)
MLCL(0:0/12:0/18:1(9Z)/24:0) + PC(12:0/12:0) => CL(12:0/12:0/18:1(9Z)/24:0) + LysoPC(12:0/0:0)
MLCL(0:0/12:0/18:1(9Z)/24:1(11Z)) + PC(12:0/12:0) => CL(12:0/12:0/18:1(9Z)/24:1(11Z)) + LysoPC(12:0/0:0)
MLCL(0:0/12:0/18:1(9Z)/24:1(9Z)) + PC(12:0/12:0) => CL(12:0/12:0/18:1(9Z)/24:1(9Z)) + LysoPC(12:0/0:0)
MLCL(0:0/12:0/18:1(9Z)/26:0) + PC(12:0/12:0) => CL(12:0/12:0/18:1(9Z)/26:0) + LysoPC(12:0/0:0)
MLCL(0:0/12:0/18:1(9Z)/26:1(11Z)) + PC(12:0/12:0) => CL(12:0/12:0/18:1(9Z)/26:1(11Z)) + LysoPC(12:0/0:0)
MLCL(0:0/12:0/18:1(9Z)/26:1(9Z)) + PC(12:0/12:0) => CL(12:0/12:0/18:1(9Z)/26:1(9Z)) + LysoPC(12:0/0:0)
MLCL(0:0/12:0/18:1(9Z)/28:0) + PC(12:0/12:0) => CL(12:0/12:0/18:1(9Z)/28:0) + LysoPC(12:0/0:0)
MLCL(0:0/12:0/18:1(9Z)/28:1(11Z)) + PC(12:0/12:0) => CL(12:0/12:0/18:1(9Z)/28:1(11Z)) + LysoPC(12:0/0:0)
MLCL(0:0/12:0/18:1(9Z)/28:1(9Z)) + PC(12:0/12:0) => CL(12:0/12:0/18:1(9Z)/28:1(9Z)) + LysoPC(12:0/0:0)
MLCL(0:0/12:0/18:1(9Z)/30:0) + PC(12:0/12:0) => CL(12:0/12:0/18:1(9Z)/30:0) + LysoPC(12:0/0:0)
MLCL(0:0/12:0/20:0/20:1(11Z)) + PC(12:0/12:0) => CL(12:0/12:0/20:0/20:1(11Z)) + LysoPC(12:0/0:0)
MLCL(0:0/12:0/20:0/20:1(13Z)) + PC(12:0/12:0) => CL(12:0/12:0/20:0/20:1(13Z)) + LysoPC(12:0/0:0)
MLCL(0:0/12:0/20:0/22:0) + PC(12:0/12:0) => CL(12:0/12:0/20:0/22:0) + LysoPC(12:0/0:0)
MLCL(0:0/12:0/20:0/22:1(11Z)) + PC(12:0/12:0) => CL(12:0/12:0/20:0/22:1(11Z)) + LysoPC(12:0/0:0)
MLCL(0:0/12:0/20:0/22:1(9Z)) + PC(12:0/12:0) => CL(12:0/12:0/20:0/22:1(9Z)) + LysoPC(12:0/0:0)
MLCL(0:0/12:0/20:0/24:0) + PC(12:0/12:0) => CL(12:0/12:0/20:0/24:0) + LysoPC(12:0/0:0)
MLCL(0:0/12:0/20:0/24:1(11Z)) + PC(12:0/12:0) => CL(12:0/12:0/20:0/24:1(11Z)) + LysoPC(12:0/0:0)
MLCL(0:0/12:0/20:0/24:1(9Z)) + PC(12:0/12:0) => CL(12:0/12:0/20:0/24:1(9Z)) + LysoPC(12:0/0:0)
MLCL(0:0/12:0/20:0/26:0) + PC(12:0/12:0) => CL(12:0/12:0/20:0/26:0) + LysoPC(12:0/0:0)
MLCL(0:0/12:0/20:0/26:1(11Z)) + PC(12:0/12:0) => CL(12:0/12:0/20:0/26:1(11Z)) + LysoPC(12:0/0:0)
MLCL(0:0/12:0/20:0/26:1(9Z)) + PC(12:0/12:0) => CL(12:0/12:0/20:0/26:1(9Z)) + LysoPC(12:0/0:0)
MLCL(0:0/12:0/20:0/28:0) + PC(12:0/12:0) => CL(12:0/12:0/20:0/28:0) + LysoPC(12:0/0:0)
MLCL(0:0/12:0/20:0/28:1(11Z)) + PC(12:0/12:0) => CL(12:0/12:0/20:0/28:1(11Z)) + LysoPC(12:0/0:0)
MLCL(0:0/12:0/20:0/28:1(9Z)) + PC(12:0/12:0) => CL(12:0/12:0/20:0/28:1(9Z)) + LysoPC(12:0/0:0)
MLCL(0:0/12:0/20:1(11Z)/22:0) + PC(12:0/12:0) => CL(12:0/12:0/20:1(11Z)/22:0) + LysoPC(12:0/0:0)
MLCL(0:0/12:0/20:1(11Z)/22:1(11Z)) + PC(12:0/12:0) => CL(12:0/12:0/20:1(11Z)/22:1(11Z)) + LysoPC(12:0/0:0)
MLCL(0:0/12:0/20:1(11Z)/22:1(9Z)) + PC(12:0/12:0) => CL(12:0/12:0/20:1(11Z)/22:1(9Z)) + LysoPC(12:0/0:0)
MLCL(0:0/12:0/20:1(11Z)/24:0) + PC(12:0/12:0) => CL(12:0/12:0/20:1(11Z)/24:0) + LysoPC(12:0/0:0)
MLCL(0:0/12:0/20:1(11Z)/24:1(11Z)) + PC(12:0/12:0) => CL(12:0/12:0/20:1(11Z)/24:1(11Z)) + LysoPC(12:0/0:0)
MLCL(0:0/12:0/20:1(11Z)/24:1(9Z)) + PC(12:0/12:0) => CL(12:0/12:0/20:1(11Z)/24:1(9Z)) + LysoPC(12:0/0:0)
MLCL(0:0/12:0/20:1(11Z)/26:0) + PC(12:0/12:0) => CL(12:0/12:0/20:1(11Z)/26:0) + LysoPC(12:0/0:0)
MLCL(0:0/12:0/20:1(11Z)/26:1(11Z)) + PC(12:0/12:0) => CL(12:0/12:0/20:1(11Z)/26:1(11Z)) + LysoPC(12:0/0:0)
MLCL(0:0/12:0/20:1(11Z)/26:1(9Z)) + PC(12:0/12:0) => CL(12:0/12:0/20:1(11Z)/26:1(9Z)) + LysoPC(12:0/0:0)
MLCL(0:0/12:0/20:1(11Z)/28:0) + PC(12:0/12:0) => CL(12:0/12:0/20:1(11Z)/28:0) + LysoPC(12:0/0:0)
MLCL(0:0/12:0/20:1(11Z)/28:1(11Z)) + PC(12:0/12:0) => CL(12:0/12:0/20:1(11Z)/28:1(11Z)) + LysoPC(12:0/0:0)
MLCL(0:0/12:0/20:1(11Z)/28:1(9Z)) + PC(12:0/12:0) => CL(12:0/12:0/20:1(11Z)/28:1(9Z)) + LysoPC(12:0/0:0)
MLCL(0:0/12:0/20:1(13Z)/22:0) + PC(12:0/12:0) => CL(12:0/12:0/20:1(13Z)/22:0) + LysoPC(12:0/0:0)
MLCL(0:0/12:0/20:1(13Z)/22:1(11Z)) + PC(12:0/12:0) => CL(12:0/12:0/20:1(13Z)/22:1(11Z)) + LysoPC(12:0/0:0)
MLCL(0:0/12:0/20:1(13Z)/22:1(9Z)) + PC(12:0/12:0) => CL(12:0/12:0/20:1(13Z)/22:1(9Z)) + LysoPC(12:0/0:0)
MLCL(0:0/12:0/20:1(13Z)/24:0) + PC(12:0/12:0) => CL(12:0/12:0/20:1(13Z)/24:0) + LysoPC(12:0/0:0)
MLCL(0:0/12:0/20:1(13Z)/24:1(11Z)) + PC(12:0/12:0) => CL(12:0/12:0/20:1(13Z)/24:1(11Z)) + LysoPC(12:0/0:0)
MLCL(0:0/12:0/20:1(13Z)/24:1(9Z)) + PC(12:0/12:0) => CL(12:0/12:0/20:1(13Z)/24:1(9Z)) + LysoPC(12:0/0:0)
MLCL(0:0/12:0/20:1(13Z)/26:0) + PC(12:0/12:0) => CL(12:0/12:0/20:1(13Z)/26:0) + LysoPC(12:0/0:0)
MLCL(0:0/12:0/20:1(13Z)/26:1(11Z)) + PC(12:0/12:0) => CL(12:0/12:0/20:1(13Z)/26:1(11Z)) + LysoPC(12:0/0:0)
MLCL(0:0/12:0/20:1(13Z)/26:1(9Z)) + PC(12:0/12:0) => CL(12:0/12:0/20:1(13Z)/26:1(9Z)) + LysoPC(12:0/0:0)
MLCL(0:0/12:0/20:1(13Z)/28:0) + PC(12:0/12:0) => CL(12:0/12:0/20:1(13Z)/28:0) + LysoPC(12:0/0:0)
MLCL(0:0/12:0/20:1(13Z)/28:1(11Z)) + PC(12:0/12:0) => CL(12:0/12:0/20:1(13Z)/28:1(11Z)) + LysoPC(12:0/0:0)
MLCL(0:0/12:0/20:1(13Z)/28:1(9Z)) + PC(12:0/12:0) => CL(12:0/12:0/20:1(13Z)/28:1(9Z)) + LysoPC(12:0/0:0)
MLCL(0:0/12:0/22:0/22:1(11Z)) + PC(12:0/12:0) => CL(12:0/12:0/22:0/22:1(11Z)) + LysoPC(12:0/0:0)
MLCL(0:0/12:0/22:0/22:1(9Z)) + PC(12:0/12:0) => CL(12:0/12:0/22:0/22:1(9Z)) + LysoPC(12:0/0:0)
MLCL(0:0/12:0/22:0/24:0) + PC(12:0/12:0) => CL(12:0/12:0/22:0/24:0) + LysoPC(12:0/0:0)
MLCL(0:0/12:0/22:0/24:1(11Z)) + PC(12:0/12:0) => CL(12:0/12:0/22:0/24:1(11Z)) + LysoPC(12:0/0:0)
MLCL(0:0/12:0/22:0/24:1(9Z)) + PC(12:0/12:0) => CL(12:0/12:0/22:0/24:1(9Z)) + LysoPC(12:0/0:0)
MLCL(0:0/12:0/22:0/26:0) + PC(12:0/12:0) => CL(12:0/12:0/22:0/26:0) + LysoPC(12:0/0:0)
MLCL(0:0/12:0/22:0/26:1(11Z)) + PC(12:0/12:0) => CL(12:0/12:0/22:0/26:1(11Z)) + LysoPC(12:0/0:0)
MLCL(0:0/12:0/22:0/26:1(9Z)) + PC(12:0/12:0) => CL(12:0/12:0/22:0/26:1(9Z)) + LysoPC(12:0/0:0)
MLCL(0:0/12:0/22:1(11Z)/24:0) + PC(12:0/12:0) => CL(12:0/12:0/22:1(11Z)/24:0) + LysoPC(12:0/0:0)
MLCL(0:0/12:0/22:1(11Z)/24:1(11Z)) + PC(12:0/12:0) => CL(12:0/12:0/22:1(11Z)/24:1(11Z)) + LysoPC(12:0/0:0)
MLCL(0:0/12:0/22:1(11Z)/24:1(9Z)) + PC(12:0/12:0) => CL(12:0/12:0/22:1(11Z)/24:1(9Z)) + LysoPC(12:0/0:0)
MLCL(0:0/12:0/22:1(11Z)/26:0) + PC(12:0/12:0) => CL(12:0/12:0/22:1(11Z)/26:0) + LysoPC(12:0/0:0)
MLCL(0:0/12:0/22:1(11Z)/26:1(11Z)) + PC(12:0/12:0) => CL(12:0/12:0/22:1(11Z)/26:1(11Z)) + LysoPC(12:0/0:0)
MLCL(0:0/12:0/22:1(11Z)/26:1(9Z)) + PC(12:0/12:0) => CL(12:0/12:0/22:1(11Z)/26:1(9Z)) + LysoPC(12:0/0:0)
MLCL(0:0/12:0/22:1(9Z)/24:0) + PC(12:0/12:0) => CL(12:0/12:0/22:1(9Z)/24:0) + LysoPC(12:0/0:0)
MLCL(0:0/12:0/22:1(9Z)/24:1(11Z)) + PC(12:0/12:0) => CL(12:0/12:0/22:1(9Z)/24:1(11Z)) + LysoPC(12:0/0:0)
MLCL(0:0/12:0/22:1(9Z)/24:1(9Z)) + PC(12:0/12:0) => CL(12:0/12:0/22:1(9Z)/24:1(9Z)) + LysoPC(12:0/0:0)
MLCL(0:0/12:0/22:1(9Z)/26:0) + PC(12:0/12:0) => CL(12:0/12:0/22:1(9Z)/26:0) + LysoPC(12:0/0:0)
MLCL(0:0/12:0/22:1(9Z)/26:1(11Z)) + PC(12:0/12:0) => CL(12:0/12:0/22:1(9Z)/26:1(11Z)) + LysoPC(12:0/0:0)
MLCL(0:0/12:0/22:1(9Z)/26:1(9Z)) + PC(12:0/12:0) => CL(12:0/12:0/22:1(9Z)/26:1(9Z)) + LysoPC(12:0/0:0)
MLCL(0:0/12:0/23:1(11Z)/25:0) + PC(12:0/12:0) => CL(12:0/12:0/23:1(11Z)/25:0) + LysoPC(12:0/0:0)
MLCL(0:0/12:0/23:1(11Z)/25:1(11Z)) + PC(12:0/12:0) => CL(12:0/12:0/23:1(11Z)/25:1(11Z)) + LysoPC(12:0/0:0)
MLCL(0:0/12:0/23:1(11Z)/25:1(9Z)) + PC(12:0/12:0) => CL(12:0/12:0/23:1(11Z)/25:1(9Z)) + LysoPC(12:0/0:0)
MLCL(0:0/12:0/23:1(9Z)/25:0) + PC(12:0/12:0) => CL(12:0/12:0/23:1(9Z)/25:0) + LysoPC(12:0/0:0)
MLCL(0:0/12:0/23:1(9Z)/25:1(11Z)) + PC(12:0/12:0) => CL(12:0/12:0/23:1(9Z)/25:1(11Z)) + LysoPC(12:0/0:0)
MLCL(0:0/12:0/23:1(9Z)/25:1(9Z)) + PC(12:0/12:0) => CL(12:0/12:0/23:1(9Z)/25:1(9Z)) + LysoPC(12:0/0:0)
MLCL(0:0/12:0/24:1(11Z)/24:0) + PC(12:0/12:0) => CL(12:0/12:0/24:1(11Z)/24:0) + LysoPC(12:0/0:0)
MLCL(0:0/12:0/24:1(9Z)/24:0) + PC(12:0/12:0) => CL(12:0/12:0/24:1(9Z)/24:0) + LysoPC(12:0/0:0)
MLCL(0:0/14:0/14:0/18:0) + PC(12:0/12:0) => CL(12:0/14:0/14:0/18:0) + LysoPC(12:0/0:0)
MLCL(0:0/14:0/14:0/20:0) + PC(12:0/12:0) => CL(12:0/14:0/14:0/20:0) + LysoPC(12:0/0:0)
MLCL(0:0/14:0/14:0/20:1(11Z)) + PC(12:0/12:0) => CL(12:0/14:0/14:0/20:1(11Z)) + LysoPC(12:0/0:0)
MLCL(0:0/14:0/14:0/20:1(13Z)) + PC(12:0/12:0) => CL(12:0/14:0/14:0/20:1(13Z)) + LysoPC(12:0/0:0)
MLCL(0:0/14:0/14:0/22:0) + PC(12:0/12:0) => CL(12:0/14:0/14:0/22:0) + LysoPC(12:0/0:0)
MLCL(0:0/14:0/14:0/22:1(11Z)) + PC(12:0/12:0) => CL(12:0/14:0/14:0/22:1(11Z)) + LysoPC(12:0/0:0)
MLCL(0:0/14:0/14:0/22:1(9Z)) + PC(12:0/12:0) => CL(12:0/14:0/14:0/22:1(9Z)) + LysoPC(12:0/0:0)
MLCL(0:0/14:0/14:0/24:0) + PC(12:0/12:0) => CL(12:0/14:0/14:0/24:0) + LysoPC(12:0/0:0)
MLCL(0:0/14:0/14:0/24:1(11Z)) + PC(12:0/12:0) => CL(12:0/14:0/14:0/24:1(11Z)) + LysoPC(12:0/0:0)
MLCL(0:0/14:0/14:0/24:1(9Z)) + PC(12:0/12:0) => CL(12:0/14:0/14:0/24:1(9Z)) + LysoPC(12:0/0:0)
MLCL(0:0/14:0/14:0/26:0) + PC(12:0/12:0) => CL(12:0/14:0/14:0/26:0) + LysoPC(12:0/0:0)
MLCL(0:0/14:0/14:0/26:1(11Z)) + PC(12:0/12:0) => CL(12:0/14:0/14:0/26:1(11Z)) + LysoPC(12:0/0:0)
MLCL(0:0/14:0/14:0/26:1(9Z)) + PC(12:0/12:0) => CL(12:0/14:0/14:0/26:1(9Z)) + LysoPC(12:0/0:0)
MLCL(0:0/14:0/14:0/28:0) + PC(12:0/12:0) => CL(12:0/14:0/14:0/28:0) + LysoPC(12:0/0:0)
MLCL(0:0/14:0/14:0/28:1(11Z)) + PC(12:0/12:0) => CL(12:0/14:0/14:0/28:1(11Z)) + LysoPC(12:0/0:0)
MLCL(0:0/14:0/14:0/28:1(9Z)) + PC(12:0/12:0) => CL(12:0/14:0/14:0/28:1(9Z)) + LysoPC(12:0/0:0)
MLCL(0:0/14:0/14:0/30:0) + PC(12:0/12:0) => CL(12:0/14:0/14:0/30:0) + LysoPC(12:0/0:0)
MLCL(0:0/14:0/14:1(11Z)/20:0) + PC(12:0/12:0) => CL(12:0/14:0/14:1(11Z)/20:0) + LysoPC(12:0/0:0)
MLCL(0:0/14:0/14:1(11Z)/20:1(11Z)) + PC(12:0/12:0) => CL(12:0/14:0/14:1(11Z)/20:1(11Z)) + LysoPC(12:0/0:0)
MLCL(0:0/14:0/14:1(11Z)/20:1(13Z)) + PC(12:0/12:0) => CL(12:0/14:0/14:1(11Z)/20:1(13Z)) + LysoPC(12:0/0:0)
MLCL(0:0/14:0/14:1(11Z)/22:0) + PC(12:0/12:0) => CL(12:0/14:0/14:1(11Z)/22:0) + LysoPC(12:0/0:0)
MLCL(0:0/14:0/14:1(11Z)/22:1(11Z)) + PC(12:0/12:0) => CL(12:0/14:0/14:1(11Z)/22:1(11Z)) + LysoPC(12:0/0:0)
MLCL(0:0/14:0/14:1(11Z)/22:1(9Z)) + PC(12:0/12:0) => CL(12:0/14:0/14:1(11Z)/22:1(9Z)) + LysoPC(12:0/0:0)
MLCL(0:0/14:0/14:1(11Z)/24:0) + PC(12:0/12:0) => CL(12:0/14:0/14:1(11Z)/24:0) + LysoPC(12:0/0:0)
MLCL(0:0/14:0/14:1(11Z)/24:1(11Z)) + PC(12:0/12:0) => CL(12:0/14:0/14:1(11Z)/24:1(11Z)) + LysoPC(12:0/0:0)
MLCL(0:0/14:0/14:1(11Z)/24:1(9Z)) + PC(12:0/12:0) => CL(12:0/14:0/14:1(11Z)/24:1(9Z)) + LysoPC(12:0/0:0)
MLCL(0:0/14:0/14:1(11Z)/26:0) + PC(12:0/12:0) => CL(12:0/14:0/14:1(11Z)/26:0) + LysoPC(12:0/0:0)
MLCL(0:0/14:0/14:1(11Z)/26:1(11Z)) + PC(12:0/12:0) => CL(12:0/14:0/14:1(11Z)/26:1(11Z)) + LysoPC(12:0/0:0)
MLCL(0:0/14:0/14:1(11Z)/26:1(9Z)) + PC(12:0/12:0) => CL(12:0/14:0/14:1(11Z)/26:1(9Z)) + LysoPC(12:0/0:0)
MLCL(0:0/14:0/14:1(11Z)/28:0) + PC(12:0/12:0) => CL(12:0/14:0/14:1(11Z)/28:0) + LysoPC(12:0/0:0)
MLCL(0:0/14:0/14:1(11Z)/28:1(11Z)) + PC(12:0/12:0) => CL(12:0/14:0/14:1(11Z)/28:1(11Z)) + LysoPC(12:0/0:0)
MLCL(0:0/14:0/14:1(11Z)/28:1(9Z)) + PC(12:0/12:0) => CL(12:0/14:0/14:1(11Z)/28:1(9Z)) + LysoPC(12:0/0:0)
MLCL(0:0/14:0/14:1(11Z)/30:0) + PC(12:0/12:0) => CL(12:0/14:0/14:1(11Z)/30:0) + LysoPC(12:0/0:0)
MLCL(0:0/14:0/14:1(9Z)/20:0) + PC(12:0/12:0) => CL(12:0/14:0/14:1(9Z)/20:0) + LysoPC(12:0/0:0)
MLCL(0:0/14:0/14:1(9Z)/20:1(11Z)) + PC(12:0/12:0) => CL(12:0/14:0/14:1(9Z)/20:1(11Z)) + LysoPC(12:0/0:0)
MLCL(0:0/14:0/14:1(9Z)/20:1(13Z)) + PC(12:0/12:0) => CL(12:0/14:0/14:1(9Z)/20:1(13Z)) + LysoPC(12:0/0:0)
MLCL(0:0/14:0/14:1(9Z)/22:0) + PC(12:0/12:0) => CL(12:0/14:0/14:1(9Z)/22:0) + LysoPC(12:0/0:0)
MLCL(0:0/14:0/14:1(9Z)/22:1(11Z)) + PC(12:0/12:0) => CL(12:0/14:0/14:1(9Z)/22:1(11Z)) + LysoPC(12:0/0:0)
MLCL(0:0/14:0/14:1(9Z)/22:1(9Z)) + PC(12:0/12:0) => CL(12:0/14:0/14:1(9Z)/22:1(9Z)) + LysoPC(12:0/0:0)
MLCL(0:0/14:0/14:1(9Z)/24:0) + PC(12:0/12:0) => CL(12:0/14:0/14:1(9Z)/24:0) + LysoPC(12:0/0:0)
MLCL(0:0/14:0/14:1(9Z)/24:1(11Z)) + PC(12:0/12:0) => CL(12:0/14:0/14:1(9Z)/24:1(11Z)) + LysoPC(12:0/0:0)
MLCL(0:0/14:0/14:1(9Z)/24:1(9Z)) + PC(12:0/12:0) => CL(12:0/14:0/14:1(9Z)/24:1(9Z)) + LysoPC(12:0/0:0)
MLCL(0:0/14:0/14:1(9Z)/26:0) + PC(12:0/12:0) => CL(12:0/14:0/14:1(9Z)/26:0) + LysoPC(12:0/0:0)
MLCL(0:0/14:0/14:1(9Z)/26:1(11Z)) + PC(12:0/12:0) => CL(12:0/14:0/14:1(9Z)/26:1(11Z)) + LysoPC(12:0/0:0)
MLCL(0:0/14:0/14:1(9Z)/26:1(9Z)) + PC(12:0/12:0) => CL(12:0/14:0/14:1(9Z)/26:1(9Z)) + LysoPC(12:0/0:0)
MLCL(0:0/14:0/14:1(9Z)/28:0) + PC(12:0/12:0) => CL(12:0/14:0/14:1(9Z)/28:0) + LysoPC(12:0/0:0)
MLCL(0:0/14:0/14:1(9Z)/28:1(11Z)) + PC(12:0/12:0) => CL(12:0/14:0/14:1(9Z)/28:1(11Z)) + LysoPC(12:0/0:0)
MLCL(0:0/14:0/14:1(9Z)/28:1(9Z)) + PC(12:0/12:0) => CL(12:0/14:0/14:1(9Z)/28:1(9Z)) + LysoPC(12:0/0:0)
MLCL(0:0/14:0/14:1(9Z)/30:0) + PC(12:0/12:0) => CL(12:0/14:0/14:1(9Z)/30:0) + LysoPC(12:0/0:0)
MLCL(0:0/14:0/15:0/23:1(11Z)) + PC(12:0/12:0) => CL(12:0/14:0/15:0/23:1(11Z)) + LysoPC(12:0/0:0)
MLCL(0:0/14:0/15:0/23:1(9Z)) + PC(12:0/12:0) => CL(12:0/14:0/15:0/23:1(9Z)) + LysoPC(12:0/0:0)
MLCL(0:0/14:0/15:0/25:0) + PC(12:0/12:0) => CL(12:0/14:0/15:0/25:0) + LysoPC(12:0/0:0)
MLCL(0:0/14:0/15:0/25:1(11Z)) + PC(12:0/12:0) => CL(12:0/14:0/15:0/25:1(11Z)) + LysoPC(12:0/0:0)
MLCL(0:0/14:0/15:0/25:1(9Z)) + PC(12:0/12:0) => CL(12:0/14:0/15:0/25:1(9Z)) + LysoPC(12:0/0:0)
MLCL(0:0/14:0/15:0/27:0) + PC(12:0/12:0) => CL(12:0/14:0/15:0/27:0) + LysoPC(12:0/0:0)
MLCL(0:0/14:0/15:0/27:1(11Z)) + PC(12:0/12:0) => CL(12:0/14:0/15:0/27:1(11Z)) + LysoPC(12:0/0:0)
MLCL(0:0/14:0/15:0/27:1(9Z)) + PC(12:0/12:0) => CL(12:0/14:0/15:0/27:1(9Z)) + LysoPC(12:0/0:0)
MLCL(0:0/14:0/15:0/29:0) + PC(12:0/12:0) => CL(12:0/14:0/15:0/29:0) + LysoPC(12:0/0:0)
MLCL(0:0/14:0/15:1(11Z)/23:1(11Z)) + PC(12:0/12:0) => CL(12:0/14:0/15:1(11Z)/23:1(11Z)) + LysoPC(12:0/0:0)
MLCL(0:0/14:0/15:1(11Z)/23:1(9Z)) + PC(12:0/12:0) => CL(12:0/14:0/15:1(11Z)/23:1(9Z)) + LysoPC(12:0/0:0)
MLCL(0:0/14:0/15:1(11Z)/25:0) + PC(12:0/12:0) => CL(12:0/14:0/15:1(11Z)/25:0) + LysoPC(12:0/0:0)
MLCL(0:0/14:0/15:1(11Z)/25:1(11Z)) + PC(12:0/12:0) => CL(12:0/14:0/15:1(11Z)/25:1(11Z)) + LysoPC(12:0/0:0)
MLCL(0:0/14:0/15:1(11Z)/25:1(9Z)) + PC(12:0/12:0) => CL(12:0/14:0/15:1(11Z)/25:1(9Z)) + LysoPC(12:0/0:0)
MLCL(0:0/14:0/15:1(11Z)/27:0) + PC(12:0/12:0) => CL(12:0/14:0/15:1(11Z)/27:0) + LysoPC(12:0/0:0)
MLCL(0:0/14:0/15:1(11Z)/27:1(11Z)) + PC(12:0/12:0) => CL(12:0/14:0/15:1(11Z)/27:1(11Z)) + LysoPC(12:0/0:0)
MLCL(0:0/14:0/15:1(11Z)/27:1(9Z)) + PC(12:0/12:0) => CL(12:0/14:0/15:1(11Z)/27:1(9Z)) + LysoPC(12:0/0:0)
MLCL(0:0/14:0/15:1(11Z)/29:0) + PC(12:0/12:0) => CL(12:0/14:0/15:1(11Z)/29:0) + LysoPC(12:0/0:0)
MLCL(0:0/14:0/15:1(9Z)/23:1(11Z)) + PC(12:0/12:0) => CL(12:0/14:0/15:1(9Z)/23:1(11Z)) + LysoPC(12:0/0:0)
MLCL(0:0/14:0/15:1(9Z)/23:1(9Z)) + PC(12:0/12:0) => CL(12:0/14:0/15:1(9Z)/23:1(9Z)) + LysoPC(12:0/0:0)
MLCL(0:0/14:0/15:1(9Z)/25:0) + PC(12:0/12:0) => CL(12:0/14:0/15:1(9Z)/25:0) + LysoPC(12:0/0:0)
MLCL(0:0/14:0/15:1(9Z)/25:1(11Z)) + PC(12:0/12:0) => CL(12:0/14:0/15:1(9Z)/25:1(11Z)) + LysoPC(12:0/0:0)
MLCL(0:0/14:0/15:1(9Z)/25:1(9Z)) + PC(12:0/12:0) => CL(12:0/14:0/15:1(9Z)/25:1(9Z)) + LysoPC(12:0/0:0)
MLCL(0:0/14:0/15:1(9Z)/27:0) + PC(12:0/12:0) => CL(12:0/14:0/15:1(9Z)/27:0) + LysoPC(12:0/0:0)
MLCL(0:0/14:0/15:1(9Z)/27:1(11Z)) + PC(12:0/12:0) => CL(12:0/14:0/15:1(9Z)/27:1(11Z)) + LysoPC(12:0/0:0)
MLCL(0:0/14:0/15:1(9Z)/27:1(9Z)) + PC(12:0/12:0) => CL(12:0/14:0/15:1(9Z)/27:1(9Z)) + LysoPC(12:0/0:0)
MLCL(0:0/14:0/15:1(9Z)/29:0) + PC(12:0/12:0) => CL(12:0/14:0/15:1(9Z)/29:0) + LysoPC(12:0/0:0)
MLCL(0:0/14:0/16:0/16:0) + PC(12:0/12:0) => CL(12:0/14:0/16:0/16:0) + LysoPC(12:0/0:0)
MLCL(0:0/14:0/16:0/18:0) + PC(12:0/12:0) => CL(12:0/14:0/16:0/18:0) + LysoPC(12:0/0:0)
MLCL(0:0/14:0/16:0/18:1(11Z)) + PC(12:0/12:0) => CL(12:0/14:0/16:0/18:1(11Z)) + LysoPC(12:0/0:0)
MLCL(0:0/14:0/16:0/18:1(9Z)) + PC(12:0/12:0) => CL(12:0/14:0/16:0/18:1(9Z)) + LysoPC(12:0/0:0)
MLCL(0:0/14:0/16:0/20:0) + PC(12:0/12:0) => CL(12:0/14:0/16:0/20:0) + LysoPC(12:0/0:0)
MLCL(0:0/14:0/16:0/20:1(11Z)) + PC(12:0/12:0) => CL(12:0/14:0/16:0/20:1(11Z)) + LysoPC(12:0/0:0)
MLCL(0:0/14:0/16:0/20:1(13Z)) + PC(12:0/12:0) => CL(12:0/14:0/16:0/20:1(13Z)) + LysoPC(12:0/0:0)
MLCL(0:0/14:0/16:0/22:0) + PC(12:0/12:0) => CL(12:0/14:0/16:0/22:0) + LysoPC(12:0/0:0)
MLCL(0:0/14:0/16:0/22:1(11Z)) + PC(12:0/12:0) => CL(12:0/14:0/16:0/22:1(11Z)) + LysoPC(12:0/0:0)
MLCL(0:0/14:0/16:0/22:1(9Z)) + PC(12:0/12:0) => CL(12:0/14:0/16:0/22:1(9Z)) + LysoPC(12:0/0:0)
MLCL(0:0/14:0/16:0/24:0) + PC(12:0/12:0) => CL(12:0/14:0/16:0/24:0) + LysoPC(12:0/0:0)
MLCL(0:0/14:0/16:0/24:1(11Z)) + PC(12:0/12:0) => CL(12:0/14:0/16:0/24:1(11Z)) + LysoPC(12:0/0:0)
MLCL(0:0/14:0/16:0/24:1(9Z)) + PC(12:0/12:0) => CL(12:0/14:0/16:0/24:1(9Z)) + LysoPC(12:0/0:0)
MLCL(0:0/14:0/16:0/26:0) + PC(12:0/12:0) => CL(12:0/14:0/16:0/26:0) + LysoPC(12:0/0:0)
MLCL(0:0/14:0/16:0/26:1(11Z)) + PC(12:0/12:0) => CL(12:0/14:0/16:0/26:1(11Z)) + LysoPC(12:0/0:0)
MLCL(0:0/14:0/16:0/26:1(9Z)) + PC(12:0/12:0) => CL(12:0/14:0/16:0/26:1(9Z)) + LysoPC(12:0/0:0)
MLCL(0:0/14:0/16:0/28:0) + PC(12:0/12:0) => CL(12:0/14:0/16:0/28:0) + LysoPC(12:0/0:0)
MLCL(0:0/14:0/16:0/28:1(11Z)) + PC(12:0/12:0) => CL(12:0/14:0/16:0/28:1(11Z)) + LysoPC(12:0/0:0)
MLCL(0:0/14:0/16:0/28:1(9Z)) + PC(12:0/12:0) => CL(12:0/14:0/16:0/28:1(9Z)) + LysoPC(12:0/0:0)
MLCL(0:0/14:0/16:0/30:0) + PC(12:0/12:0) => CL(12:0/14:0/16:0/30:0) + LysoPC(12:0/0:0)
MLCL(0:0/14:0/16:1(11Z)/18:0) + PC(12:0/12:0) => CL(12:0/14:0/16:1(11Z)/18:0) + LysoPC(12:0/0:0)
MLCL(0:0/14:0/16:1(11Z)/18:1(11Z)) + PC(12:0/12:0) => CL(12:0/14:0/16:1(11Z)/18:1(11Z)) + LysoPC(12:0/0:0)
MLCL(0:0/14:0/16:1(11Z)/18:1(9Z)) + PC(12:0/12:0) => CL(12:0/14:0/16:1(11Z)/18:1(9Z)) + LysoPC(12:0/0:0)
MLCL(0:0/14:0/16:1(11Z)/20:0) + PC(12:0/12:0) => CL(12:0/14:0/16:1(11Z)/20:0) + LysoPC(12:0/0:0)
MLCL(0:0/14:0/16:1(11Z)/20:1(11Z)) + PC(12:0/12:0) => CL(12:0/14:0/16:1(11Z)/20:1(11Z)) + LysoPC(12:0/0:0)
MLCL(0:0/14:0/16:1(11Z)/20:1(13Z)) + PC(12:0/12:0) => CL(12:0/14:0/16:1(11Z)/20:1(13Z)) + LysoPC(12:0/0:0)
MLCL(0:0/14:0/16:1(11Z)/22:0) + PC(12:0/12:0) => CL(12:0/14:0/16:1(11Z)/22:0) + LysoPC(12:0/0:0)
MLCL(0:0/14:0/16:1(11Z)/22:1(11Z)) + PC(12:0/12:0) => CL(12:0/14:0/16:1(11Z)/22:1(11Z)) + LysoPC(12:0/0:0)
MLCL(0:0/14:0/16:1(11Z)/22:1(9Z)) + PC(12:0/12:0) => CL(12:0/14:0/16:1(11Z)/22:1(9Z)) + LysoPC(12:0/0:0)
MLCL(0:0/14:0/16:1(11Z)/24:0) + PC(12:0/12:0) => CL(12:0/14:0/16:1(11Z)/24:0) + LysoPC(12:0/0:0)
MLCL(0:0/14:0/16:1(11Z)/24:1(11Z)) + PC(12:0/12:0) => CL(12:0/14:0/16:1(11Z)/24:1(11Z)) + LysoPC(12:0/0:0)
MLCL(0:0/14:0/16:1(11Z)/24:1(9Z)) + PC(12:0/12:0) => CL(12:0/14:0/16:1(11Z)/24:1(9Z)) + LysoPC(12:0/0:0)
MLCL(0:0/14:0/16:1(11Z)/26:0) + PC(12:0/12:0) => CL(12:0/14:0/16:1(11Z)/26:0) + LysoPC(12:0/0:0)
MLCL(0:0/14:0/16:1(11Z)/26:1(11Z)) + PC(12:0/12:0) => CL(12:0/14:0/16:1(11Z)/26:1(11Z)) + LysoPC(12:0/0:0)
MLCL(0:0/14:0/16:1(11Z)/26:1(9Z)) + PC(12:0/12:0) => CL(12:0/14:0/16:1(11Z)/26:1(9Z)) + LysoPC(12:0/0:0)
MLCL(0:0/14:0/16:1(11Z)/28:0) + PC(12:0/12:0) => CL(12:0/14:0/16:1(11Z)/28:0) + LysoPC(12:0/0:0)
MLCL(0:0/14:0/16:1(11Z)/28:1(11Z)) + PC(12:0/12:0) => CL(12:0/14:0/16:1(11Z)/28:1(11Z)) + LysoPC(12:0/0:0)
MLCL(0:0/14:0/16:1(11Z)/28:1(9Z)) + PC(12:0/12:0) => CL(12:0/14:0/16:1(11Z)/28:1(9Z)) + LysoPC(12:0/0:0)
MLCL(0:0/14:0/16:1(11Z)/30:0) + PC(12:0/12:0) => CL(12:0/14:0/16:1(11Z)/30:0) + LysoPC(12:0/0:0)
MLCL(0:0/14:0/16:1(9Z)/18:0) + PC(12:0/12:0) => CL(12:0/14:0/16:1(9Z)/18:0) + LysoPC(12:0/0:0)
MLCL(0:0/14:0/16:1(9Z)/18:1(11Z)) + PC(12:0/12:0) => CL(12:0/14:0/16:1(9Z)/18:1(11Z)) + LysoPC(12:0/0:0)
MLCL(0:0/14:0/16:1(9Z)/18:1(9Z)) + PC(12:0/12:0) => CL(12:0/14:0/16:1(9Z)/18:1(9Z)) + LysoPC(12:0/0:0)
MLCL(0:0/14:0/16:1(9Z)/20:0) + PC(12:0/12:0) => CL(12:0/14:0/16:1(9Z)/20:0) + LysoPC(12:0/0:0)
MLCL(0:0/14:0/16:1(9Z)/20:1(11Z)) + PC(12:0/12:0) => CL(12:0/14:0/16:1(9Z)/20:1(11Z)) + LysoPC(12:0/0:0)
MLCL(0:0/14:0/16:1(9Z)/20:1(13Z)) + PC(12:0/12:0) => CL(12:0/14:0/16:1(9Z)/20:1(13Z)) + LysoPC(12:0/0:0)
MLCL(0:0/14:0/16:1(9Z)/22:0) + PC(12:0/12:0) => CL(12:0/14:0/16:1(9Z)/22:0) + LysoPC(12:0/0:0)
MLCL(0:0/14:0/16:1(9Z)/22:1(11Z)) + PC(12:0/12:0) => CL(12:0/14:0/16:1(9Z)/22:1(11Z)) + LysoPC(12:0/0:0)
MLCL(0:0/14:0/16:1(9Z)/22:1(9Z)) + PC(12:0/12:0) => CL(12:0/14:0/16:1(9Z)/22:1(9Z)) + LysoPC(12:0/0:0)
MLCL(0:0/14:0/16:1(9Z)/24:0) + PC(12:0/12:0) => CL(12:0/14:0/16:1(9Z)/24:0) + LysoPC(12:0/0:0)
MLCL(0:0/14:0/16:1(9Z)/24:1(11Z)) + PC(12:0/12:0) => CL(12:0/14:0/16:1(9Z)/24:1(11Z)) + LysoPC(12:0/0:0)
MLCL(0:0/14:0/16:1(9Z)/24:1(9Z)) + PC(12:0/12:0) => CL(12:0/14:0/16:1(9Z)/24:1(9Z)) + LysoPC(12:0/0:0)
MLCL(0:0/14:0/16:1(9Z)/26:0) + PC(12:0/12:0) => CL(12:0/14:0/16:1(9Z)/26:0) + LysoPC(12:0/0:0)
MLCL(0:0/14:0/16:1(9Z)/26:1(11Z)) + PC(12:0/12:0) => CL(12:0/14:0/16:1(9Z)/26:1(11Z)) + LysoPC(12:0/0:0)
MLCL(0:0/14:0/16:1(9Z)/26:1(9Z)) + PC(12:0/12:0) => CL(12:0/14:0/16:1(9Z)/26:1(9Z)) + LysoPC(12:0/0:0)
MLCL(0:0/14:0/16:1(9Z)/28:0) + PC(12:0/12:0) => CL(12:0/14:0/16:1(9Z)/28:0) + LysoPC(12:0/0:0)
MLCL(0:0/14:0/16:1(9Z)/28:1(11Z)) + PC(12:0/12:0) => CL(12:0/14:0/16:1(9Z)/28:1(11Z)) + LysoPC(12:0/0:0)
MLCL(0:0/14:0/16:1(9Z)/28:1(9Z)) + PC(12:0/12:0) => CL(12:0/14:0/16:1(9Z)/28:1(9Z)) + LysoPC(12:0/0:0)
MLCL(0:0/14:0/16:1(9Z)/30:0) + PC(12:0/12:0) => CL(12:0/14:0/16:1(9Z)/30:0) + LysoPC(12:0/0:0)
MLCL(0:0/14:0/18:0/18:0) + PC(12:0/12:0) => CL(12:0/14:0/18:0/18:0) + LysoPC(12:0/0:0)
MLCL(0:0/14:0/18:0/18:1(11Z)) + PC(12:0/12:0) => CL(12:0/14:0/18:0/18:1(11Z)) + LysoPC(12:0/0:0)
MLCL(0:0/14:0/18:0/18:1(9Z)) + PC(12:0/12:0) => CL(12:0/14:0/18:0/18:1(9Z)) + LysoPC(12:0/0:0)
MLCL(0:0/14:0/18:0/20:0) + PC(12:0/12:0) => CL(12:0/14:0/18:0/20:0) + LysoPC(12:0/0:0)
MLCL(0:0/14:0/18:0/20:1(11Z)) + PC(12:0/12:0) => CL(12:0/14:0/18:0/20:1(11Z)) + LysoPC(12:0/0:0)
MLCL(0:0/14:0/18:0/20:1(13Z)) + PC(12:0/12:0) => CL(12:0/14:0/18:0/20:1(13Z)) + LysoPC(12:0/0:0)
MLCL(0:0/14:0/18:0/22:0) + PC(12:0/12:0) => CL(12:0/14:0/18:0/22:0) + LysoPC(12:0/0:0)
MLCL(0:0/14:0/18:0/22:1(11Z)) + PC(12:0/12:0) => CL(12:0/14:0/18:0/22:1(11Z)) + LysoPC(12:0/0:0)